Glycine, serine, alanine, and threonine metabolism in Streptococcus pneumoniae GA47628
Subsystem of AGORA2 Streptococcus pneumoniae GA47628, a genome-scale metabolic model of Streptococcus pneumoniae GA47628, version 2.01. It holds 11 reactions and 8 genes.

reaction | equation | compartment | EC | gene rule | PMID
ASPKi: aspartate kinase, irreversible | L-aspartate + ATP -> 4-Phospho-L-aspartate + ADP | cytosol | - | 760843.3.419.peg | -
ASAD: aspartate-semialdehyde dehydrogenase | L-Aspartate 4-semialdehyde + NADP+ + phosphate <-> 4-Phospho-L-aspartate + H+ + NADPH | cytosol | 1.2.1.11 | 760843.3.1015_2.peg | -
HSDx: homoserine dehydrogenase (NADH) | L-homoserine + NAD+ <-> L-Aspartate 4-semialdehyde + H+ + NADH | cytosol | 1.1.1.3 | 760843.3.1256.peg | -
HSDy: homoserine dehydrogenase (NADPH) | L-homoserine + NADP+ <-> L-Aspartate 4-semialdehyde + H+ + NADPH | cytosol | 1.1.1.3 | 760843.3.1256.peg | -
HSK: homoserine kinase | ATP + L-homoserine -> ADP + H+ + O-phosphonato-L-homoserine(2-) | cytosol | 2.7.1.39 | 760843.3.1255_6.peg | -
THRS: Threonine Synthase | H2O + O-phosphonato-L-homoserine(2-) -> phosphate + L-threonine | cytosol | 4.2.3.1 | 760843.3.1968.peg | -
THRD_L: L-Threonine Deaminase | L-threonine -> 2-Oxobutanoate + Ammonium | cytosol | 4.3.1.19 | 760843.3.453_1.peg | -
PGCDr: 3-Phospho-D-glycerateNAD+ 2-oxidoreductase | 3-Phospho-D-glycerate + NAD+ <-> 3-phosphonatooxypyruvate(3-) + H+ + NADH | cytosol | 1.1.1.95 | - | -
PSERT: Phosphoserine Transaminase | 3-phosphonatooxypyruvate(3-) + L-glutamate -> 2-Oxoglutarate + O-Phospho-L-serine | cytosol | 2.6.1.52 | - | -
PSP_L: Phosphoserine Phosphatase (L-Serine) | H2O + O-Phospho-L-serine -> phosphate + L-serine | cytosol | 3.1.3.3 | 760843.3.1116_4.peg | -
GHMT2r: Glycine Hydroxymethyltransferase, Reversible | L-serine + 5,6,7,8-Tetrahydrofolate <-> Glycine + H2O + 5,10-Methylenetetrahydrofolate | cytosol | 2.1.2.1 | 760843.3.1024.peg | -

Genes: 760843.3.1015_2.peg, 760843.3.419.peg, 760843.3.1024.peg, 760843.3.1256.peg, 760843.3.1255_6.peg, 760843.3.1116_4.peg, 760843.3.453_1.peg, 760843.3.1968.peg